Path2Models BMID000000140475: Polycyclic aromatic hydrocarbon degradation
Organism: Streptococcus pneumoniae (strain P1031)
3 reactions and 1 gene.
The model assigns no subsystems; reactions are grouped by the KEGG pathway of their KEGG reaction, so a group may be only a fragment of its pathway. Arrows are two-way because the pipeline did not curate directions.

1. R05657 (MNXR59905_i), EC 2.1.1.-
   1-phenanthrol + CH3-R <-> L-argininium(1+) + 1-methoxyphenanthrene  (intracellular)
   Genes: SPP_1929
   KEGG R05657

2. R09180 (MNXR61052_i), EC 2.1.1.-
   CH3-R + 1-Hydroxy-6-methoxypyrene <-> 1,6-Dimethoxypyrene + L-argininium(1+)  (intracellular)
   Genes: SPP_1929
   KEGG R09180

3. R09177 (MNXR18659_i), EC 2.1.1.-
   H(+) + S-adenosyl-L-homocysteine + 1-Methoxypyrene <-> S-adenosyl-L-methionine + 1-Hydroxypyrene  (intracellular)
   Genes: SPP_1929
   KEGG R09177